Murein Recycling in Escherichia coli K-12
Subsystem of Escherichia coli str. K-12 substr. MG1655 (brsynth/rpExtractSink), a genome-scale metabolic model of Escherichia coli K-12. It holds 34 reactions and 24 genes.
The model file names no subsystems; reactions are grouped by the subsystem or pathway that their identifiers have in BiGG, VMH, KEGG or MetaCyc, so a group may be only a fragment of its pathway.

1. R39ABE186
   H2O + two disacharide linked murein units, tripeptide crosslinked tetrapeptide (A2pm->D-ala) (middle of chain) → two linked disacharide tetrapeptide and tripeptide murein units (uncrosslinked, middle of chain)  (periplasmic space)
   Genes: DACB_ECOLI or MEPA_ECOLI or PBP7_ECOLI

2. R7E1F7FA5
   two linked disacharide tetrapeptide and tripeptide murein units (uncrosslinked, middle of chain) → 4 H(+) + N-Acetyl-D-glucosamine(anhydrous)N-Acetylmuramyl-tetrapeptide + N-Acetyl-D-glucosamine(anhydrous)N-Acetylmuramyl-tripeptide  (periplasmic space)
   Genes: EMTA_ECOLI or MLTA_ECOLI or MLTB_ECOLI or MLTC_ECOLI or SLT_ECOLI

3. R5D2D87DD
   H2O + N-Acetyl-D-glucosamine(anhydrous)N-Acetylmuramyl-tetrapeptide → N-Acetyl-D-glucosamine(anhydrous)N-Acetylmuramic acid + L-alanine-D-glutamate-meso-2,6-diaminoheptanedioate-D-alanine  (periplasmic space)
   Genes: AMIA_ECOLI or AMIB_ECOLI or AMIC_ECOLI

4. R7F187913
   H(+) [periplasmic space] + N-Acetyl-D-glucosamine(anhydrous)N-Acetylmuramic acid [periplasmic space] → H(+) [cytoplasm] + N-Acetyl-D-glucosamine(anhydrous)N-Acetylmuramic acid [cytoplasm]
   Genes: AMPG_ECOLI

5. R57FBA7B2
   H2O + N-Acetyl-D-glucosamine(anhydrous)N-Acetylmuramic acid → N-acetyl-D-glucosamine + 1,6-anhydrous-N-Acetylmuramate  (cytoplasm)
   Genes: NAGZ_ECOLI

6. R19A7AD54
   H2O + ATP + 1,6-anhydrous-N-Acetylmuramate → H(+) + ADP + N-acetyl-D-muramate 6-phosphate  (cytoplasm)
   Genes: ANMK_ECOLI

7. R7D415AA1
   H2O + L-alanine-D-glutamate-meso-2,6-diaminoheptanedioate-D-alanine → D-alanine + L-alanine-D-glutamate-meso-2,6-diaminoheptanedioate  (periplasmic space)

8. R1DD0758E
   H2O [cytoplasm] + ATP [cytoplasm] + L-alanine-D-glutamate-meso-2,6-diaminoheptanedioate [periplasmic space] → H(+) [cytoplasm] + ADP [cytoplasm] + phosphate [cytoplasm] + L-alanine-D-glutamate-meso-2,6-diaminoheptanedioate [cytoplasm]
   Genes: MPPA_ECOLI and OPPB_ECOLI and OPPC_ECOLI and OPPD_ECOLI and OPPF_ECOLI

9. R3A2717BD
   H2O + L-alanine-D-glutamate-meso-2,6-diaminoheptanedioate → L-alanyl-D-glutamate + meso-2,6-diaminopimelate  (cytoplasm)
   Genes: MPAA_ECOLI

10. RE3C14A9
   ATP + UDP-N-acetylmuramic acid + L-alanine-D-glutamate-meso-2,6-diaminoheptanedioate → H(+) + UDP-N-acetyl-alpha-D-muramoyl-L-alanyl-gamma-D-glutamyl-meso-diaminopimelate + ADP + phosphate  (cytoplasm)
   Genes: MPL_ECOLI

11. RAAFC24C5
   H2O [cytoplasm] + ATP [cytoplasm] + L-alanine-D-glutamate-meso-2,6-diaminoheptanedioate-D-alanine [periplasmic space] → H(+) [cytoplasm] + L-alanine-D-glutamate-meso-2,6-diaminoheptanedioate-D-alanine [cytoplasm] + ADP [cytoplasm] + phosphate [cytoplasm]
   Genes: OPPA_ECOLI and OPPB_ECOLI and OPPC_ECOLI and OPPD_ECOLI and OPPF_ECOLI

12. R22A2741C
   H2O + L-alanine-D-glutamate-meso-2,6-diaminoheptanedioate-D-alanine → D-alanine + L-alanine-D-glutamate-meso-2,6-diaminoheptanedioate  (cytoplasm)
   Genes: LDCA_ECOLI

13. R73883208
   ATP + L-alanine-D-glutamate-meso-2,6-diaminoheptanedioate-D-alanine + UDP-N-acetylmuramic acid → H(+) + UDP-N-acetylmuramoyl-L-alanyl-D-gamma-glutamyl-meso-2,6-diaminopimelate-D-alanine + ADP + phosphate  (cytoplasm)
   Genes: MPL_ECOLI

14. R6E41DEFE
   UDP-N-acetylmuramoyl-L-alanyl-D-gamma-glutamyl-meso-2,6-diaminopimelate-D-alanine + H2O → UDP-N-acetyl-alpha-D-muramoyl-L-alanyl-gamma-D-glutamyl-meso-diaminopimelate + D-alanine  (cytoplasm)
   Genes: LDCA_ECOLI

15. RB144AEE4
   H2O + N-Acetyl-D-glucosamine(anhydrous)N-Acetylmuramyl-tetrapeptide → D-alanine + N-Acetyl-D-glucosamine(anhydrous)N-Acetylmuramyl-tripeptide  (periplasmic space)

16. R2F66448A
   H(+) [periplasmic space] + N-Acetyl-D-glucosamine(anhydrous)N-Acetylmuramyl-tripeptide [periplasmic space] → H(+) [cytoplasm] + N-Acetyl-D-glucosamine(anhydrous)N-Acetylmuramyl-tripeptide [cytoplasm]
   Genes: AMPG_ECOLI

17. R2F3FF61D
   2 H(+) + H2O + N-Acetyl-D-glucosamine(anhydrous)N-Acetylmuramyl-tripeptide → N-acetyl-D-glucosamine + 1,6-anhydrous-N-Acetylmuramyl-tripeptide  (cytoplasm)
   Genes: NAGZ_ECOLI

18. RC9B745B
   H2O + 1,6-anhydrous-N-Acetylmuramyl-tripeptide → 2 H(+) + L-alanine-D-glutamate-meso-2,6-diaminoheptanedioate + 1,6-anhydrous-N-Acetylmuramate  (cytoplasm)
   Genes: AMPD_ECOLI

19. R6F586557
   H2O + N-Acetyl-D-glucosamine(anhydrous)N-Acetylmuramyl-tripeptide → N-Acetyl-D-glucosamine(anhydrous)N-Acetylmuramic acid + L-alanine-D-glutamate-meso-2,6-diaminoheptanedioate  (cytoplasm)
   Genes: AMPD_ECOLI

20. R5E563C6C
   H2O + N-Acetyl-D-glucosamine(anhydrous)N-Acetylmuramyl-tripeptide → N-Acetyl-D-glucosamine(anhydrous)N-Acetylmuramic acid + L-alanine-D-glutamate-meso-2,6-diaminoheptanedioate  (periplasmic space)
   Genes: AMIA_ECOLI or AMIB_ECOLI or AMIC_ECOLI

21. RE068445B
   H(+) [periplasmic space] + N-Acetyl-D-glucosamine(anhydrous)N-Acetylmuramyl-tetrapeptide [periplasmic space] → H(+) [cytoplasm] + N-Acetyl-D-glucosamine(anhydrous)N-Acetylmuramyl-tetrapeptide [cytoplasm]
   Genes: AMPG_ECOLI

22. R1B812DF8
   H2O + N-Acetyl-D-glucosamine(anhydrous)N-Acetylmuramyl-tetrapeptide → N-Acetyl-D-glucosamine(anhydrous)N-Acetylmuramic acid + L-alanine-D-glutamate-meso-2,6-diaminoheptanedioate-D-alanine  (cytoplasm)
   Genes: AMPD_ECOLI

23. R73757517
   2 H(+) + H2O + N-Acetyl-D-glucosamine(anhydrous)N-Acetylmuramyl-tetrapeptide → N-acetyl-D-glucosamine + 1,6-anhydrous-N-Acetylmuramyl-tetrapeptide  (cytoplasm)
   Genes: NAGZ_ECOLI

24. R6849D7D2
   H2O + 1,6-anhydrous-N-Acetylmuramyl-tetrapeptide → 2 H(+) + L-alanine-D-glutamate-meso-2,6-diaminoheptanedioate-D-alanine + 1,6-anhydrous-N-Acetylmuramate  (cytoplasm)
   Genes: AMPD_ECOLI

25. RABFDB71C
   H2O + 1,6-anhydrous-N-Acetylmuramyl-tetrapeptide → D-alanine + 1,6-anhydrous-N-Acetylmuramyl-tripeptide  (cytoplasm)
   Genes: LDCA_ECOLI

26. R8D2C9F9A
   H2O + N-Acetyl-D-glucosamine(anhydrous)N-Acetylmuramyl-tetrapeptide → D-alanine + N-Acetyl-D-glucosamine(anhydrous)N-Acetylmuramyl-tripeptide  (cytoplasm)
   Genes: LDCA_ECOLI

27. R3F09CAC7
   H2O + two disacharide linked murein units, tripeptide crosslinked tripeptide (A2pm->A2pm) (middle of chain) → two linked disacharide tripeptide murein units (uncrosslinked, middle of chain)  (periplasmic space)

28. R3E9C4A6D
   two linked disacharide tripeptide murein units (uncrosslinked, middle of chain) → 4 H(+) + 2 N-Acetyl-D-glucosamine(anhydrous)N-Acetylmuramyl-tripeptide  (periplasmic space)
   Genes: EMTA_ECOLI or MLTA_ECOLI or MLTB_ECOLI or MLTC_ECOLI or SLT_ECOLI

29. R579ED2A1
   6 H(+) + H2O + three disacharide linked murein units (tetrapeptide crosslinked tetrapeptide (A2pm->D-ala) & tetrapeptide corsslinked tetrapeptide (A2pm->D-ala)) (middle of chain) → three disacharide linked murein units (tetrapeptide crosslinked tetrapeptide (A2pm->D-ala), one uncrosslinked tetrapaptide) (middle of chain)  (periplasmic space)
   Genes: DACB_ECOLI or MEPA_ECOLI or PBP7_ECOLI

30. RDC617E3F
   three disacharide linked murein units (tetrapeptide crosslinked tetrapeptide (A2pm->D-ala), one uncrosslinked tetrapaptide) (middle of chain) → 6 H(+) + two disacharide linked murein units, tetrapeptide corsslinked tetrapeptide (A2pm->D-ala) (middle of chain) + N-Acetyl-D-glucosamine(anhydrous)N-Acetylmuramyl-tetrapeptide  (periplasmic space)
   Genes: EMTA_ECOLI or MLTA_ECOLI or MLTB_ECOLI or MLTC_ECOLI or SLT_ECOLI

31. R5AE1C4DD
   4 H(+) + H2O + two disacharide linked murein units, tetrapeptide corsslinked tetrapeptide (A2pm->D-ala) (middle of chain) → two linked disacharide tetrapeptide murein units (uncrosslinked, middle of chain)  (periplasmic space)
   Genes: DACB_ECOLI or MEPA_ECOLI or PBP7_ECOLI

32. RE95BB010
   two linked disacharide tetrapeptide murein units (uncrosslinked, middle of chain) → 4 H(+) + 2 N-Acetyl-D-glucosamine(anhydrous)N-Acetylmuramyl-tetrapeptide  (periplasmic space)
   Genes: EMTA_ECOLI or MLTA_ECOLI or MLTB_ECOLI or MLTC_ECOLI or SLT_ECOLI

33. R844599FB
   4 H(+) + H2O + two disacharide linked murein units, pentapeptide corsslinked tripeptide (A2pm->A2pm) (middle of chain) → two linked disacharide pentapeptide and tripeptide murein units (uncrosslinked, middle of chain)  (periplasmic space)

34. RB8967118
   H2O + two disacharide linked murein units, pentapeptide crosslinked tetrapeptide (A2pm->D-ala) (middle of chain) → two linked disacharide pentapeptide and tetrapeptide murein units (uncrosslinked, middle of chain)  (periplasmic space)
   Genes: DACB_ECOLI or MEPA_ECOLI or PBP7_ECOLI

Genes: ANMK_ECOLI, AMPD_ECOLI, MPPA_ECOLI, OPPB_ECOLI, OPPC_ECOLI, OPPD_ECOLI, OPPF_ECOLI, LDCA_ECOLI, NAGZ_ECOLI, AMPG_ECOLI, DACB_ECOLI, MEPA_ECOLI, PBP7_ECOLI, MPAA_ECOLI, EMTA_ECOLI, MLTA_ECOLI, MLTB_ECOLI, MLTC_ECOLI, SLT_ECOLI, AMIA_ECOLI, AMIB_ECOLI, AMIC_ECOLI, MPL_ECOLI, OPPA_ECOLI